A KEGG organism pathway
Organism: Corynebacterium glutamicum ATCC 21831 (Prokaryotes > Bacteria > Actinomycetota > Corynebacterium)
Projected from a reference pathway through KEGG orthologs, so not all of it need apply to this organism.

[Reactions]
- Palmitoyl-CoA => Hexadecanoic acid. Palmitoyl-CoA + H2O <=> CoA + Hexadecanoic acid (R01274, EC 3.1.2.20). Catalysed by acyl-CoA thioesterase II: AR0_08815.

Name of this pathway: Biosynthesis of unsaturated fatty acids - Corynebacterium glutamicum ATCC 21831
KEGG pathway cgj01040
Class: Metabolism > Lipid metabolism
